filtered-Reactions.tbl (DriesClose/Validation-PaRMMoSaHN): thiazole component of thiamine diphosphate biosynthesis I
Organism: an organism or community that the file does not name
3 reactions and 5 genes.

1. 1-Deoxy-D-xylulose-5-phosphate pyruvate-lyase (carboxylating) (rxn03909_c0), EC 2.2.1.7, 4.1.3.37
   H+ + Pyruvate + Glyceraldehyde3-phosphate → CO2 + 1-deoxy-D-xylulose5-phosphate  (cytosol)
   Genes: EABAIN_07625 or EABAIN_09025

2. RXN-9787 (rxn25837_c0), EC 2.8.1.7
   L-Cysteine + a [ThiI sulfur-carrier protein]-L-cysteine → L-Alanine + a ThiI persulfide  (cytosol)
   Genes: EABAIN_02535 or EABAIN_09765 or EABAIN_10410

3. RXN-9788 (rxn25838_c0), EC 2.8.1.7
   2 Reducedferredoxin + a ThiI persulfide + Adenylated-ThiS-Proteins → AMP + 2 Oxidizedferredoxin + a [ThiI sulfur-carrier protein]-L-cysteine + C-terminal Gly-NH-CH(2)-C(O)SH residue  (cytosol)
   Genes: EABAIN_02535 or EABAIN_09765 or EABAIN_10410

Genes: EABAIN_07625, EABAIN_09025, EABAIN_02535, EABAIN_09765, EABAIN_10410